AGORA2 Escherichia coli KTE29: Folate metabolism
Organism: Escherichia coli KTE29
29 reactions and 33 genes.

reaction | equation | compartment | EC | gene rule | PMID
4-amino-4-deoxychorismate synthase | chorismate + L-glutamine -> 4-amino-4-deoxychorismate + L-glutamate | cytosol | 2.6.1.85 | 1169348.3.1701_22.peg or 1169348.3.3286_21.peg | -
4-aminobenzoate synthase | 4-amino-4-deoxychorismate -> 4-Aminobenzoate + proton + Pyruvate | cytosol | 4.1.3.38 | 1169348.3.999.peg | -
dihydropteroate synthase | 2-Amino-4-hydroxy-6-hydroxymethyl-7,8-dihydropteridine + 4-Aminobenzoate -> Dihydropteroate + Water | cytosol | 2.5.1.15 | (WP_000764731.1 or WEQ_RS06885) or WP_001471310.1 | -
dihydrofolate synthase | ATP + Dihydropteroate + L-glutamate -> ADP + 7,8-Dihydrofolate + proton + hydrogenphosphate | cytosol | 6.3.2.12 | 1169348.3.2248_11_19.peg | -
dihydrofolate reductase | 7,8-Dihydrofolate + Nicotinamide adenine dinucleotide phosphate <-> Folate + Nicotinamide adenine dinucleotide phosphate - reduced | cytosol | 1.5.1.3 | WEQ_RS14705 or (WP_000624375.1 or WEQ_RS00740) | -
Dihydrofolate Reductase | 7,8-Dihydrofolate + proton + Nicotinamide adenine dinucleotide phosphate - reduced <-> Nicotinamide adenine dinucleotide phosphate + 5,6,7,8-Tetrahydrofolate | cytosol | 1.5.1.3 | 1169348.3.4393_12.peg | -
5-Formyltetrahydrofolate:L-glutamate N-formiminotransferase | 5-formyltetrahydrofolate(2-) + L-glutamate <-> proton + N-Formyl-L-glutamate + 5,6,7,8-Tetrahydrofolate | cytosol | - | WP_000004454.1 or WEQ_RS06385 | -
TetrahydrofolateL-glutamate gamma-ligase (ADP-forming) | ATP + L-glutamate + 5,6,7,8-Tetrahydrofolate -> ADP + proton + hydrogenphosphate + Tetrahydrofolyl-[Glu](2) | cytosol | 6.3.2.17 | 1169348.3.2248_11_19.peg | -
Glutamate formiminotransferase (EC 2.1.2.5) @ Glutamate formyltransferase | 5-Formiminotetrahydrofolate + L-glutamate <-> N-Formimidoyl-L-glutamate + proton + 5,6,7,8-Tetrahydrofolate | cytosol | 2.1.2.5 | WEQ_RS06385 or WP_000004454.1 | -
Glycine Cleavage System | Glycine + Nicotinamide adenine dinucleotide + 5,6,7,8-Tetrahydrofolate -> Carbon dioxide + 5,10-Methylenetetrahydrofolate + Nicotinamide adenine dinucleotide - reduced + Ammonium | cytosol | 2.1.2.10 | WEQ_RS10325 or WP_000173474.1 or WP_001028614.1 | -
methylenetetrahydrofolate reductase NADPH2 | 5-Methyltetrahydrofolate + Nicotinamide adenine dinucleotide phosphate <-> 2 proton + 5,10-Methylenetetrahydrofolate + Nicotinamide adenine dinucleotide phosphate - reduced | cytosol | 1.5.1.20 | WP_000007523.1 or WEQ_RS03145 | -
Methylenetetrahydrofolate Dehydrogenase (NADP) | 5,10-Methylenetetrahydrofolate + Nicotinamide adenine dinucleotide phosphate <-> 5,10-Methenyltetrahydrofolate + Nicotinamide adenine dinucleotide phosphate - reduced | cytosol | 1.5.1.5 | WEQ_RS19930 and WEQ_RS19930 | -
aminomethyltransferase | 5-formyltetrahydrofolate(2-) + proton <-> Water + 5,10-Methenyltetrahydrofolate | cytosol | - | WEQ_RS10325 or WP_001028614.1 or WP_000173474.1 | -
Methenyltetrahydrofolate Cyclohydrolase | Water + 5,10-Methenyltetrahydrofolate <-> 10-Formyltetrahydrofolate + proton | cytosol | 3.5.4.9 | WEQ_RS19930 and WEQ_RS19930 | -
Folylpolyglutamate Synthetase (10Fthf) | 10-Formyltetrahydrofolate + ATP + 4 L-glutamate -> 10-formyltetrahydrofolate-[Glu](5) + ADP + 3 Water + proton + hydrogenphosphate | cytosol | 6.3.2.17 | WEQ_RS11130 and WEQ_RS11130 | -
formyltetrahydrofolate deformylase | 10-Formyltetrahydrofolate + Water -> Formate + proton + 5,6,7,8-Tetrahydrofolate | cytosol | 3.5.1.10 | WP_000555849.1 or WEQ_RS16525 | -
rxn03005 | N2-Formyl-N1-(5-phospho-D-ribosyl)glycinamide + 2 proton + 5,6,7,8-Tetrahydrofolate <-> N1-(5-Phospho-D-ribosyl)glycinamide + Water + 5,10-Methenyltetrahydrofolate | cytosol | - | WEQ_RS10325 or WP_000173474.1 or WP_001028614.1 | -
dihydropteroate synthase | 2-Amino-4-hydroxy-6-hydroxymethyl-7,8-dihydropteridine diphosphate + 4-Aminobenzoate -> Dihydropteroate + Diphosphate | cytosol | 2.5.1.15 | 1169348.3.3126.peg | -
alkaline phosphatase (Dihydroneopterin) | 7,8-dihydroneopterin 3-triphosphate(4-) + 3 Water -> Dihydroneopterin + 2 proton + 3 hydrogenphosphate | cytosol | 3.1.3.1 | WEQ_RS20655 or WP_001583248.1 | -
dihydroneopterin aldolase | Dihydroneopterin -> 2-Amino-4-hydroxy-6-hydroxymethyl-7,8-dihydropteridine + glycolaldehyde | cytosol | 4.1.2.25 | 1169348.3.3003_7.peg | -
2-amino-4-hydroxy-6-hydroxymethyldihydropteridine diphosphokinase | 2-Amino-4-hydroxy-6-hydroxymethyl-7,8-dihydropteridine + ATP -> 2-Amino-4-hydroxy-6-hydroxymethyl-7,8-dihydropteridine diphosphate + AMP + proton | cytosol | 2.7.6.3 | 1169348.3.4488.peg | -
Meso-diaminopimelate D-dehydrogenase | meso-2,6-Diaminoheptanedioate + Water + Nicotinamide adenine dinucleotide phosphate <-> proton + L-2-Amino-6-oxopimelate + Nicotinamide adenine dinucleotide phosphate - reduced + Ammonium | cytosol | 1.4.1.16 | 1169348.3.2755.peg | -
Dihydroneopterin triphosphate pyrophosphatase | 7,8-dihydroneopterin 3-triphosphate(4-) + Water -> Dihydroneopterin monophosphate + proton + Diphosphate | cytosol | 3.6.1.- | - | -
Dihydroneopterin monophosphate dephosphorylase | Dihydroneopterin monophosphate + Water -> Dihydroneopterin + hydrogenphosphate | cytosol | 3.6.1.- | - | -
5-Formethyltetrahydrofolate Cyclo-Ligase | 5-formyltetrahydrofolate(2-) + ATP -> ADP + 5,10-Methenyltetrahydrofolate + hydrogenphosphate | cytosol | 6.3.3.2 | WEQ_RS08265 or WP_000192748.1 | -
GTP 7, 8-8, 9-Dihydrolase | GTP + Water -> Formamidopyrimidine nucleoside triphosphate | cytosol | 3.5.4.16 | WEQ_RS11855 or (WP_001065694.1 or WEQ_RS04560) | -
Formamidopyrimidine Nucleoside Triphosphate 7, 8-8, 9-Dihydrolase | Formamidopyrimidine nucleoside triphosphate + Water -> 2,5-Diaminopyrimidine nucleoside triphosphate + Formate + proton | cytosol | 3.5.4.16 | WEQ_RS11855 or (WP_001065694.1 or WEQ_RS04560) | -
GTP 7, 8-8, 9-Dihydrolase | 2,5-Diaminopyrimidine nucleoside triphosphate -> 2,5-Diamino-6-(5-triphosphoryl-3,4-trihydroxy-2-oxopentyl)- amino-4-oxopyrimidine | cytosol | 3.5.4.16 | WEQ_RS11855 or (WEQ_RS04560 or WP_001065694.1) | -
2-Amino-4-Hydroxy-6- (Erythro-1, 2, 3-Trihydroxypropyl) Dihydropteridine Triphosphate 7, 8-8, 9-Dihydrolase | 7,8-dihydroneopterin 3-triphosphate(4-) + Water -> 2,5-Diamino-6-(5-triphosphoryl-3,4-trihydroxy-2-oxopentyl)- amino-4-oxopyrimidine | cytosol | 3.5.4.16 | WEQ_RS11855 or (WP_001065694.1 or WEQ_RS04560) | -

Genes: WP_000004454.1, WEQ_RS06385, 1169348.3.999.peg, 1169348.3.1701_22.peg, 1169348.3.3286_21.peg, WEQ_RS20655, WP_001583248.1, 1169348.3.2755.peg, WEQ_RS14705, WP_000624375.1, WEQ_RS00740, 1169348.3.4393_12.peg, 1169348.3.2248_11_19.peg, 1169348.3.3003_7.peg, WP_000764731.1, WEQ_RS06885, WP_001471310.1, 1169348.3.3126.peg, WEQ_RS10325, WP_001028614.1, WP_000173474.1, WEQ_RS11130, WEQ_RS08265, WP_000192748.1, WP_000555849.1, WEQ_RS16525, 1169348.3.4488.peg, WP_000007523.1, WEQ_RS03145, WEQ_RS19930, WEQ_RS11855, WP_001065694.1, WEQ_RS04560